Cardiolipin Biosynthesis CL(18:2(9Z,12Z)/16:1(9Z)/18:2(9Z,12Z)/20:3(11Z,14Z,17Z)) (SMP0217100)

Organism: Homo sapiens
Category: Metabolic

Description:
Cardiolipin (CL) is an important component of the inner mitochondrial membrane where it constitutes about 20% of the total lipid composition. It is essential for the optimal function of numerous enzymes that are involved in mitochondrial energy metabolism (Wikipedia). Cardiolipin biosynthesis occurs mainly in the mitochondria, but there also exists an alternative synthesis route for CDP-diacylglycerol that takes place in the endoplasmic reticulum. This second route may supplement this pathway. All membrane-localized enzymes are coloured dark green in the image. First, dihydroxyacetone phosphate (or glycerone phosphate) from glycolysis is used by the cytosolic enzyme glycerol-3-phosphate dehydrogenase [NAD(+)] to synthesize sn-glycerol 3-phosphate. Second, the mitochondrial outer membrane enzyme glycerol-3-phosphate acyltransferase esterifies an acyl-group to the sn-1 position of sn-glycerol 3-phosphate to form 1-acyl-sn-glycerol 3-phosphate (lysophosphatidic acid or LPA). Third, the enzyme 1-acyl-sn-glycerol-3-phosphate acyltransferase converts LPA into phosphatidic acid (PA or 1,2-diacyl-sn-glycerol 3-phosphate) by esterifying an acyl-group to the sn-2 position of the glycerol backbone. PA is then transferred to the inner mitochondrial membrane to continue cardiolipin synthesis. Fourth, magnesium-dependent phosphatidate cytidylyltransferase catalyzes the conversion of PA into CDP-diacylglycerol. Fifth, CDP-diacylglycerol--glycerol-3-phosphate 3-phosphatidyltransferase synthesizes phosphatidylglycerophosphate (PGP). Sixth, phosphatidylglycerophosphatase and protein-tyrosine phosphatase dephosphorylates PGP to form phosphatidylglycerol (PG). Last, cardiolipin synthase catalyzes the synthesis of cardiolipin by transferring a phosphatidyl group from a second CDP-diacylglycerol to PG. It requires a divalent metal cation cofactor.

References:
PMID 16678169, PMID 21173190, PMID 22409430, PMID 18238778, PMID 16460752, PMID 24549054, PMID 7772607, PMID 14702039, PMID 17974005